Organism: Mus musculus
Category: Metabolic
Propagated by homology from PW020228

Summary:
A triglyceride (TG, triacylglycerol, TAG, or triacylglyceride) is an ester derived from glycerol and three fatty acids. Triglycerides are the main constituents of body fat in humans and other animals, as well as vegetable fat. They are also present in the blood to enable the bidirectional transference of adipose fat and blood glucose from the liver, and are a major component of human skin oils. (Wikipedia) De novo biosynthesis of triglycerides is also known as the phosphatidic acid pathway, and it is mainly associated with the liver and adipose tissue. All membrane-localized enzymes are coloured dark green in the image. First, dihydroxyacetone phosphate (or glycerone phosphate) from glycolysis is used by the cytosolic enzyme glycerol-3-phosphate dehydrogenase [NAD(+)] to synthesize sn-glycerol 3-phosphate. Second, the mitochondrial outer membrane enzyme glycerol-3-phosphate acyltransferase esterifies an acyl-group to the sn-1 position of sn-glycerol 3-phosphate to form 1-acyl-sn-glycerol 3-phosphate (lysophosphatidic acid or LPA). The next three steps are localized to the endoplasmic reticulum membrane. The enzyme 1-acyl-sn-glycerol-3-phosphate acyltransferase converts LPA into phosphatidic acid (1,2-diacyl-sn-glycerol 3-phosphate) by esterifying an acyl-group to the sn-2 position of the glycerol backbone. Next, magnesium-dependent phosphatidate phosphatase catalyzes the conversion of phosphatidic acid into diacylglycerol. Last, the enzyme diacylglycerol O-acyltransferase synthesizes triacylglycerol from diacylglycerol and a fatty acyl-CoA.

Proteins:
Glycerol-3-phosphate dehydrogenase [NAD(+)], cytoplasmic (Gpd1, P13707)

Metabolites:
Arachidonyl-CoA; Coenzyme A; DG(20:0/18:3(9Z,12Z,15Z)/0:0); Dihydroxyacetone phosphate; Eicosanoyl-CoA; Glycerol 3-phosphate; Hydrogen Ion; LysoPA(20:0/0:0); NAD; NADH; PA(20:0/18:3(9Z,12Z,15Z)); Phosphate; TG(20:0/18:3(9Z,12Z,15Z)/20:4(5Z,8Z,11Z,14Z)); Water; α-Linolenoyl-CoA

Reactions among these elements:
1. Dihydroxyacetone phosphate + NADH => Glycerol 3-phosphate + NAD; enzyme: Glycerol-3-phosphate dehydrogenase [NAD(+)], cytoplasmic (Gpd1)
2. Eicosanoyl-CoA + Glycerol 3-phosphate => Coenzyme A + LysoPA(20:0/0:0); enzyme: Glycerol-3-phosphate acyltransferase (Gpam)
3. LysoPA(20:0/0:0) + α-Linolenoyl-CoA => Coenzyme A + PA(20:0/18:3(9Z,12Z,15Z)); enzyme: 1-Acyl-sn-glycerol-3-phosphate acyltransferase
4. PA(20:0/18:3(9Z,12Z,15Z)) + Water => DG(20:0/18:3(9Z,12Z,15Z)/0:0) + Phosphate; enzyme: Phosphatidate phosphatase
5. DG(20:0/18:3(9Z,12Z,15Z)/0:0) + Arachidonyl-CoA => TG(20:0/18:3(9Z,12Z,15Z)/20:4(5Z,8Z,11Z,14Z)) + Coenzyme A; enzyme: Diacylglycerol O-acyltransferase

Pathway: De Novo Triacylglycerol Biosynthesis TG(20:0/18:3(9Z,12Z,15Z)/20:4(5Z,8Z,11Z,14Z)) (PW135451)